# beta-Alanine metabolism - Arthrobacter sp. PAMC 25486
KEGG pathway arm00410
Organism: Arthrobacter sp. PAMC 25486 (Prokaryotes > Bacteria > Actinomycetota > Arthrobacter)
Projected from a reference pathway through KEGG orthologs, so not all of it need apply to this organism.
Class: Metabolism > Metabolism of other amino acids

Reactions
* Propanoyl-CoA <=> Propenoyl-CoA. Propanoyl-CoA + Oxygen <=> Propenoyl-CoA + Hydrogen peroxide (R12356, EC 1.3.3.6). Catalysed by acyl-CoA oxidase: ART_0691.
* Propenoyl-CoA <=> 3-Hydroxypropionyl-CoA. 3-Hydroxypropionyl-CoA <=> Propenoyl-CoA + H2O (R03045, EC 4.2.1.17). Catalysed by 3-hydroxyacyl-CoA dehydrogenase / enoyl-CoA hydratase / 3-hydroxybutyryl-CoA epimerase: ART_1760.
* 3-Oxopropanoate => Acetyl-CoA. 3-Oxopropanoate + CoA + NAD+ <=> Acetyl-CoA + CO2 + NADH + H+ (R00705, EC 1.2.1.18, 1.2.1.27). Catalysed by malonate-semialdehyde dehydrogenase (acetylating) / methylmalonate-semialdehyde dehydrogenase: ART_2402.
* 3-Oxopropanoate => Acetyl-CoA. 3-Oxopropanoate + CoA + NADP+ <=> Acetyl-CoA + CO2 + NADPH + H+ (R00706, EC 1.2.1.18). Catalysed by malonate-semialdehyde dehydrogenase (acetylating) / methylmalonate-semialdehyde dehydrogenase: ART_2402.
* beta-Alanine <=> 3-Oxopropanoate. beta-Alanine + 2-Oxoglutarate <=> 3-Oxopropanoate + L-Glutamate (R00908, EC 2.6.1.19, 2.6.1.55). Catalysed by 4-aminobutyrate aminotransferase / (S)-3-amino-2-methylpropionate transaminase / 5-aminovalerate transaminase: ART_2256; taurine---2-oxoglutarate transaminase: ART_2401.
* beta-Alanine => Pantothenate. ATP + (R)-Pantoate + beta-Alanine <=> AMP + Diphosphate + Pantothenate (R02473, EC 6.3.2.1). Catalysed by pantoate--beta-alanine ligase: ART_2567.
* L-Aspartate => beta-Alanine. L-Aspartate <=> beta-Alanine + CO2 (R00489, EC 4.1.1.11, 4.1.1.15). Catalysed by aspartate 1-decarboxylase: ART_2940; glutamate decarboxylase: ART_1112.
* 3-Ureidopropionate <=> beta-Alanine. 3-Ureidopropionate + H2O <=> beta-Alanine + CO2 + Ammonia (R00905, EC 3.5.1.6). Catalysed by beta-ureidopropionase / N-carbamoyl-L-amino-acid hydrolase: ART_2655.
* 3-Aminopropanal => beta-Alanine. 3-Aminopropanal + NAD+ + H2O <=> beta-Alanine + NADH + H+ (R00904, EC 1.2.1.3). Catalysed by aldehyde dehydrogenase (NAD+): ART_1021, ART_3676.
* 4-Aminobutyraldehyde => 4-Aminobutanoate. 4-Aminobutyraldehyde + NAD+ + H2O <=> 4-Aminobutanoate + NADH + H+ (R02549, EC 1.2.1.3). Catalysed by aldehyde dehydrogenase (NAD+): ART_1021, ART_3676.
